One subsystem of KBase model GCF_001444425.1, a genome-scale metabolic model of Pseudohongiella spirulinae: 9 reactions and 8 genes.
The model file names no subsystems; reactions are grouped by the subsystem or pathway that their identifiers have in BiGG, VMH, KEGG or MetaCyc, so a group may be only a fragment of its pathway.

1. pyridoxine 5'-phosphate synthase, EC 2.6.99.2
   1-deoxy-D-xylulose5-phosphate + 3-Amino-2-oxopropyl phosphate -> 2 H2O + Phosphate + H+ + Pyridoxine phosphate  (cytosol)
   Genes: PS2015_RS02620

2. Pyridoxine 5-phosphate:oxygen oxidoreductase (deaminating), EC 1.4.3.5
   O2 + Pyridoxine phosphate -> Pyridoxal phosphate + H2O2  (cytosol)
   Genes: PS2015_RS02650

3. D-erythrose 4-phosphate:NAD+ oxidoreductase, EC 1.2.1.72
   H2O + NAD + D-Erythrose4-phosphate -> NADH + 2 H+ + 4-Phosphoerythronate  (cytosol)
   Genes: PS2015_RS13585 or PS2015_RS00455

4. 4-phospho-D-erythronate:NAD+ 2-oxidoreductase, EC 1.1.1.290
   NAD + 4-Phosphoerythronate <-> NADH + H+ + 2-Oxo-3-hydroxy-4-phosphobutanoate  (cytosol)
   Genes: PS2015_RS07090

5. O-Phospho-4-hydroxy-L-threonine:2-oxoglutarate aminotransferase, EC 2.6.1.52
   2-Oxoglutarate + 4-(Phosphonooxy)-threonine <-> L-Glutamate + 2-Oxo-3-hydroxy-4-phosphobutanoate  (cytosol)
   Genes: PS2015_RS10940

6. Pyridoxamine-5'-phosphate:oxygen oxidoreductase (deaminating), EC 1.4.3.5
   H2O + O2 + Pyridoxamine phosphate -> NH3 + Pyridoxal phosphate + H2O2  (cytosol)
   Genes: PS2015_RS02650

7. NAD-dependent threonine 4-phosphate dehydrogenase, EC 1.1.1.262
   NAD + 4-(Phosphonooxy)-threonine <-> NADH + H+ + 2-Amino-3-oxo-4-phosphonooxybutyrate  (cytosol)
   Genes: PS2015_RS13735

8. O-Phospho-4-hydroxy-L-threonine phospho-lyase (adding water), EC 4.2.3.1
   H2O + 4-(Phosphonooxy)-threonine -> Phosphate + 4-Hydroxy-L-threonine  (cytosol)
   Genes: PS2015_RS06195

9. Pyridoxal 5-phosphate synthase
   L-Glutamine + Glyceraldehyde3-phosphate + D-Ribulose5-phosphate -> 3 H2O + Phosphate + Pyridoxal phosphate + L-Glutamate + H+  (cytosol)

Genes: PS2015_RS02620, PS2015_RS13585, PS2015_RS00455, PS2015_RS02650, PS2015_RS13735, PS2015_RS07090, PS2015_RS06195, PS2015_RS10940

Subsystem: Vitamin B6 metabolism